One subsystem of S1SBMLmodel (stellaprins/Human1_RPE-PR), a genome-scale metabolic model of Homo sapiens: 5 reactions and 5 genes.

1. PGCD 3-Phospho-D-glycerate + NAD+ --> 3-Phosphonooxypyruvate + NADH + H+, EC 1.1.1.95
   3-Phospho-D-glycerate + NAD <=> 3-Phosphonooxypyruvate + H + NADH  (cytosol)
   Genes: PHGDH
   Note: Model Reaction Number: 242
Description: 3-Phospho-D-glycerate + NAD+ --> 3-Phosphonooxypyruvate + NADH + H+
Recon2 id: PGCD
Recon2 formula: nad[c] + 3pg[c] -> h[c] + nadh[c] + 3php[c]
KEGG id: R01513
GENE_LIST: PHGDH
HGNC:8923
Gene name: phosphoglycerate dehydrogenase
MitoCarta: FALSE
MitoCarta score: -3.3441
HPA mRNA level in heart tissue: Low
HPA protein level in heart tissue: Low

2. PSERT 3-Phosphonooxypyruvate + L-Glutamate --> O-Phospho-L-serine + 2-Oxoglutarate, EC 2.6.1.52
   3-Phosphonooxypyruvate + L-Glutamate <=> 2-Oxoglutarate + O-Phospho-L-serine  (cytosol)
   Genes: PSAT1
   Note: Model Reaction Number: 243
Description: 3-Phosphonooxypyruvate + L-Glutamate --> O-Phospho-L-serine + 2-Oxoglutarate
Recon2 id: PSERT
Recon2 formula: glu_L[c] + 3php[c] -> akg[c] + pser_L[c]
KEGG id: R04173
GENE_LIST: PSAT1
HGNC:19129
Gene name: phosphoserine aminotransferase 1
MitoCarta: FALSE
MitoCarta score: -4.0561
HPA mRNA level in heart tissue: Low
HPA protein level in heart tissue: Not detected

3. PSP L O-Phospho-L-serine + H2O --> L-Serine + Orthophosphate, EC 3.1.3.3
   H2O + O-Phospho-L-serine => Orthophosphate + L-Serine  (cytosol)
   Genes: PSPH
   Note: Model Reaction Number: 244
Description: O-Phospho-L-serine + H2O --> L-Serine + Orthophosphate
Recon2 id: PSP_L
Recon2 formula: h2o[c] + pser_L[c] -> pi[c] + ser_L[c]
KEGG id: R00582
GENE_LIST: PSPH
HGNC:9577
Gene name: phosphoserine phosphatase
MitoCarta: FALSE
MitoCarta score: -10.0112
Directionality rationale: HumanCyc, Brenda, KEGG
HPA mRNA level in heart tissue: Low
HPA protein level in heart tissue: Low

4. GHMT2r Tetrahydrofolate + L-Serine --> 5,10-Methylenetetrahydrofolate + Glycine + H2O, EC 2.1.2.1
   L-Serine + Tetrahydrofolate <=> Glycine + H2O + 5,10-Methylenetetrahydrofolate  (cytosol)
   Genes: SHMT1
   Note: Model Reaction Number: 245
Description: Tetrahydrofolate + L-Serine --> 5,10-Methylenetetrahydrofolate + Glycine + H2O
Recon2 id: GHMT2r
Recon2 formula: thf[c] + ser_L[c] --> h2o[c] + gly[c] + mlthf[c]
KEGG id: R00945
GENE_LIST: SHMT1
HGNC:10850
Gene name: serine hydroxymethyltransferase 1 (soluble)
MitoCarta: TRUE
MitoCarta score: 6.2275
HPA mRNA level in heart tissue: Low
HPA protein level in heart tissue: Not detected

5. GHMT2rm Tetrahydrofolate + L-Serine --> 5,10-Methylenetetrahydrofolate + Glycine + H2O, EC 2.1.2.1
   L-Serine + Tetrahydrofolate <=> Glycine + H2O + 5,10-Methylenetetrahydrofolate  (mitochondrion)
   Genes: SHMT2
   Note: Model Reaction Number: 254
Description: Tetrahydrofolate + L-Serine --> 5,10-Methylenetetrahydrofolate + Glycine + H2O
Recon2 id: GHMT2rm
Recon2 formula: thf[m] + ser_L[m] --> h2o[m] + gly[m] + mlthf[m]
KEGG id: R00945
GENE_LIST: SHMT2
HGNC:10852
Gene name: serine hydroxymethyltransferase 2 (mitochondrial)
MitoCarta: TRUE
MitoCarta score: 15.6448
HPA mRNA level in heart tissue: Medium
HPA protein level in heart tissue: Not detected

Genes: PHGDH, PSAT1, PSPH, SHMT1, SHMT2

Subsystem: Serine and glycine biosynthesis